One subsystem of KBase model GCF_000194135.1, a genome-scale metabolic model of Hippea maritima DSM 10411: 11 reactions and 4 genes.
The model file names no subsystems; reactions are grouped by the subsystem or pathway that their identifiers have in BiGG, VMH, KEGG or MetaCyc, so a group may be only a fragment of its pathway.

1. L-Tyrosine:2-oxoglutarate aminotransferase, EC 2.6.1.1, 2.6.1.5, 2.6.1.57
   2-Oxoglutarate + L-Tyrosine ⇌ L-Glutamate + p-hydroxyphenylpyruvate  (cytosol)
   Genes: (HIPMA_RS05280 and HIPMA_RS07905 and HIPMA_RS07255) or HIPMA_RS05380

2. all-trans-octaprenyl-diphosphate:4-hydroxybenzoate 3-octaprenyltransferase, EC 2.5.1.-, 2.5.1.39
   4-Hydroxybenzoate + Farnesylfarnesylgeraniol → PPi + H+ + 3-Octaprenyl-4-hydroxybenzoate  (cytosol)

3. 3-octaprenyl-4-hydroxybenzoate carboxy-lyase, EC 4.1.1.-
   H+ + 3-Octaprenyl-4-hydroxybenzoate → CO2 + 2-Octaprenylphenol  (cytosol)

4. rxn03397_c0, EC 2.1.1.201
   S-Adenosyl-L-methionine + 2-Octaprenyl-6-methoxy-1,4-benzoquinone → S-Adenosyl-homocysteine + H+ + 2-Octaprenyl-3-methyl-6-methoxy-1,4-benzoquinone  (cytosol)

5. 2-Octaprenyl-3-methyl-6-methoxy-1,4-benzoquinone ,NADPH2:oxygen oxidoreductase, EC 1.14.13.-
   NADPH + O2 + H+ + 2-Octaprenyl-3-methyl-6-methoxy-1,4-benzoquinone → H2O + NADP + 2-Octaprenyl-3-methyl-5-hydroxy-6-methoxy-1,4-benzoquinone  (cytosol)

6. 3-demethylubiquinone-9 3-o-methyltransferase, EC 2.1.1.64
   S-Adenosyl-L-methionine + 2-Octaprenyl-3-methyl-5-hydroxy-6-methoxy-1,4-benzoquinone → S-Adenosyl-homocysteine + H+ + Ubiquinone-8  (cytosol)

7. (1R,6R)-6-hydroxy-2-succinylcyclohexa-2,4-diene-1-carboxylate hydrolyase (2-succinylbenzoate-forming), EC 4.2.1.113
   SHCHC → H2O + Succinylbenzoate  (cytosol)

8. O-Succinylbenzoate:CoA ligase (AMP-forming), EC 6.2.1.26
   ATP + CoA + Succinylbenzoate → PPi + AMP + H+ + Succinylbenzoyl-CoA  (cytosol)

9. O-Succinylbenzoyl-CoA 1,4-dihydroxy-2-naphthoate-lyase, EC 4.1.3.36
   Succinylbenzoyl-CoA → CoA + 1-4-Dihydroxy-2-naphthoate  (cytosol)

10. S-adenosyl-L-methionine:3-(all-trans-octaprenyl)benzene-1,2-diol 2-O-methyltransferase, EC 2.1.1.222
   S-Adenosyl-L-methionine + 2-Octaprenyl-6-hydroxyphenol → S-Adenosyl-homocysteine + H+ + 2-Octaprenyl-6-methoxyphenol  (cytosol)

11. Chorismate hydroxymutase, EC 5.4.4.2, 5.4.99.6
   Chorismate → Isochorismate  (cytosol)

Subsystem: Ubiquinone and other terpenoid-quinone biosynthesis